Base excision repair - Klebsiella pneumoniae CG43
KEGG pathway kpi03410
Organism: Klebsiella pneumoniae CG43 (Prokaryotes > Bacteria > Enterobacteria > Klebsiella)
Genes are placed on KEGG's reference pathway by orthology. The organism may not use every step.
Class: Genetic Information Processing > Replication and repair

Genes
- D364_10120: endonuclease IV [K10773; EC 3.2.2.-, 4.2.99.18]
- D364_14905: uracil-DNA glycosylase [K03648; EC 3.2.2.27]
- D364_17470: adenine DNA glycosylase [K03575; EC 3.2.2.31]
- D364_20325: 5-hydroxymethyluracil DNA glycosylase [K10563; EC 3.2.2.23, 4.2.99.18]
- D364_03800: endoribonuclease SymE [K05522; EC 3.2.2.-, 4.2.99.18]
- D364_12845: 3-methyl-adenine DNA glycosylase [K01247; EC 3.2.2.21]
- D364_19975: DNA-3-methyladenine glycosylase [K01246; EC 3.2.2.20]
- D364_17905: DNA glycosylase [K03649; EC 3.2.2.28]
- D364_06325: exonuclease III [K01142; EC 3.1.11.2]
- D364_13225: endonuclease V [K01151; EC 3.1.21.2]
- D364_21285: DNA polymerase I [K02335; EC 2.7.7.7]
- D364_17095: ssDNA exonuclease RecJ [K07462; EC 3.1.-.-]
- ligA (D364_14050): NAD-dependent DNA ligase LigA [K01972; EC 6.5.1.2]
- D364_20415: DNA ligase [K01972; EC 6.5.1.2]
